One subsystem of AGORA2 Salmonella enterica subsp enterica serovar Enteritidis str SE15 1, a genome-scale metabolic model of Salmonella enterica subsp enterica serovar Enteritidis str SE15 1, version 2.01: 24 reactions and 27 genes.

1. Amylomaltase (maltotriose), EC 2.4.1.25
   Maltose + maltotriose -> D-glucose + Maltotetraose  (cytosol)
   Genes: SEEE151_RS40660

2. beta-glucosidase (methyl-alpha-D-glucoside), EC 3.2.1.21
   H2O + alpha-Methyl-D-glucoside <-> D-glucose + methanol  (cytosol)
   Genes: SEEE151_RS37210 or WP_000871548.1

3. beta-glucosidase, EC 3.2.1.21
   H2O + beta-Methylglucoside <-> D-glucose + methanol  (cytosol)
   Genes: WP_000871548.1 or SEEE151_RS37210

4. Sucrose:sucrose 1F-beta-D-fructosyltransferase
   2 Sucrose <-> 1F-beta-D-Fructosylsucrose + D-glucose  (cytosol)
   Genes: WP_000191404.1 or SEEE151_RS37780

5. Amylomaltase (maltotetraose), EC 2.4.1.25
   Maltose + Maltotetraose -> D-glucose + maltopentaose  (cytosol)
   Genes: SEEE151_RS40660

6. Amylomaltase (maltopentaose), EC 2.4.1.25
   Maltose + maltopentaose -> D-glucose + Maltohexaose  (cytosol)
   Genes: SEEE151_RS40660

7. Amylomaltase (maltohexaose), EC 2.4.1.25
   Maltose + Maltohexaose -> D-glucose + maltoheptaose  (cytosol)
   Genes: SEEE151_RS40660

8. Maltodextrin phosphorylase (maltoheptaose), EC 2.4.1.1
   maltoheptaose + phosphate <-> D-Glucose 1-phosphate + Maltohexaose  (cytosol)
   Genes: SEEE151_RS40665 or WP_000082262.1

9. 3 phospho D glyceroyl phosphate alpha D glucose 1 phosphate 6 phosphotransferase
   3-Phospho-D-glyceroyl phosphate + D-Glucose 1-phosphate <-> 3-Phospho-D-glycerate + Alpha-D-Glucose 1,6-bisphosphate  (cytosol)
   Genes: SEEE151_RS27695

10. Glucose-1-phosphate cytidylyltransferase (EC 2.7.7.33)
   CTP + D-Glucose 1-phosphate + H+ <-> CDPglucose + Diphosphate  (cytosol)
   Genes: SEEE151_RS39610 or WP_000648783.1

11. Maltodextrin phosphorylase (maltopentaose), EC 2.4.1.1
   maltopentaose + phosphate <-> D-Glucose 1-phosphate + Maltotetraose  (cytosol)
   Genes: WP_000082262.1 or SEEE151_RS40665

12. Maltodextrin phosphorylase (maltohexaose), EC 2.4.1.1
   Maltohexaose + phosphate <-> D-Glucose 1-phosphate + maltopentaose  (cytosol)
   Genes: WP_000082262.1 or SEEE151_RS40665

13. 1,4-beta-D-Glucan glucohydrolase, EC 3.2.1.21
   cellobiose + H2O -> 2 D-glucose  (cytosol)
   Genes: WP_000871548.1 or SEEE151_RS37210

14. beta-glucoside kinase, cellobiose kinase
   ATP + cellobiose -> 6-Phospho-beta-D-glucosyl-(1,4)-D-glucose + ADP + H+  (cytosol)
   Genes: WP_001257327.1 or SEEE151_RS29180

15. glycogen synthase (ADPGlc), EC 2.4.1.21
   ADP alpha-D-glucoside(2-) -> ADP + Glycogen + H+  (cytosol)
   Genes: SEEE151_RS40765

16. glycogen phosphorylase
   Glycogen + phosphate -> D-Glucose 1-phosphate  (cytosol)
   Genes: (SEEE151_RS40665 or WP_000082262.1) or (WP_000993424.1 or SEEE151_RS40760)

17. Alpha-Glucosidase, EC 3.2.1.20
   H2O + Maltose -> 2 D-glucose  (cytosol)
   Genes: WP_001087039.1 or SEEE151_RS35280

18. maltose-6-phosphate hydrolase, EC 3.2.1.122
   H2O + Maltose 6-phosphate -> D-Glucose 6-phosphate + D-glucose  (cytosol)

19. alpha,alpha-trehalose-phosphate synthase (UDP-forming), EC 2.4.1.15
   D-Glucose 6-phosphate + UDPglucose -> H+ + alpha,alpha-Trehalose 6-phosphate + UDP  (cytosol)
   Genes: SEEE151_RS25940

20. trehalose-6-phosphate hydrolase, EC 3.2.1.93
   H2O + alpha,alpha-Trehalose 6-phosphate -> D-Glucose 6-phosphate + D-glucose  (cytosol)
   Genes: SEEE151_RS45395

21. trehalose-phosphatase, EC 3.1.3.12
   H2O + alpha,alpha-Trehalose 6-phosphate -> phosphate + Trehalose  (cytosol)
   Genes: SEEE151_RS25945

22. Alpha, Alpha-Trehalase, EC 3.2.1.28
   H2O + Trehalose -> 2 D-glucose  (cytosol)
   Genes: (WP_000934257.1 or WP_000612838.1 or SEEE151_RS42540) or SEEE151_RS41090

23. maltose O-acetyltransferase, EC 2.3.1.79
   Acetyl-CoA + Maltose <-> Acetyl-maltose + CoA  (cytosol)
   Genes: WP_001278793.1 or SEEE151_RS35625

24. UDPglucose Pyrophosphohydrolase, EC 3.6.1.45, 3.6.1.8, 3.6.1.9
   H2O + UDPglucose -> D-Glucose 1-phosphate + 2 H+ + UMP  (cytosol)
   Genes: SEEE151_RS35735

Subsystem: Starch and sucrose metabolism